Glycerophospholipid metabolism in Escherichia coli 101 1 (part 1 of 2)
Subsystem of AGORA2 Escherichia coli 101 1, a genome-scale metabolic model of Escherichia coli 101 1, version 2.01. It holds 186 reactions and 67 genes.

1. 2-Acyl-1-(1-alkenyl)-sn-glycero-3-phosphate hydrolase
   2-Acyl-1-(1-Alkenyl)-Sn-Glycero-3-Phosphate + H2O <=> 1-Alkenyl-2-acylglycerol + 2 H+ + phosphate  (cytosol)
   Genes: WP_001301338.1

2. CDPcholine:1-alkenyl-2-acylglycerol cholinephosphotransferase
   1-Alkenyl-2-acylglycerol + CDPcholine <=> Choline plasmalogen + CMP + H+  (cytosol)
   Genes: WP_001297350.1

3. Acetyl-CoA:1-alkyl-sn-glycero-3-phosphate 2-O-acetyltransferase
   1-alkyl-sn-glycerol 3-phosphate(1-) + Acetyl-CoA + H+ <=> 2-Acetyl-1-alkyl-sn-glycero-3-phosphate + CoA  (cytosol)
   Genes: WP_000989419.1 or EC1011_RS15940

4. 14-methyl-hexa-decanoyl-ACP[acyl-carrier-protein] transferase, EC 2.3.1.180
   14-methyl-hexa-decanoyl-ACP + CoA <=> acyl carrier protein + fa12coa,Anteiso-C17:0 CoA Anteisoheptadecanoyl-CoA  (cytosol)
   MetaNetX MNXR53361

5. 2-methylbutanoyl-CoA[acyl-carrier-protein] transferase, EC 2.3.1.180
   2-methylbutanoyl-CoA(4-) + acyl carrier protein <=> 2-methylbutanoyl-ACP,2-methylbutyryl-ACP + CoA  (cytosol)
   MetaNetX MNXR53357

6. 15-methyl-hexa-decanoyl-ACP[acyl-carrier-protein] transferase, EC 2.3.1.180
   15-methyl-hexa-decanoyl-ACP + CoA <=> acyl carrier protein + fa11coa, Iso-C17:0 CoA Isoheptadecanoyl-CoA  (cytosol)
   MetaNetX MNXR53363

7. 3-methylbutanoyl-CoA[acyl-carrier-protein] transferase, EC 2.3.1.180
   acyl carrier protein + Isovaleryl-CoA <=> 3-methylbutanoyl-ACP,isovaleryl-ACP + CoA  (cytosol)
   MetaNetX MNXR53358

8. Malonyl CoAacyl carrier protein S malonyltransferase
   acyl carrier protein + Malonyl-CoA => CoA + Malonyl-[acyl-carrier protein]  (cytosol)

9. isoheptadecanoyl-1-acylglycerol-3-phosphate O-acyltransferase, EC 2.3.1.51
   1-isoheptadecanoyl-sn-glycerol 3-phosphate (15-methyl-hexadecanoyl, iso-C17) + fa11coa, Iso-C17:0 CoA Isoheptadecanoyl-CoA => CoA + 1,2-diisoheptadecanoyl-sn-glycerol 3-phosphate (15-methyl-hexadecanoyl, iso-C17)  (cytosol)
   Genes: WP_000965722.1 or EC1011_RS06000
   MetaNetX MNXR28672

10. isoheptadecanoyl-phosphatidate cytidylyltransferase, EC 2.7.7.41
   CTP + H+ + 1,2-diisoheptadecanoyl-sn-glycerol 3-phosphate (15-methyl-hexadecanoyl, iso-C17) => CDP-1,2-diisoheptadecanoylglycerol (15-methyl-hexadecanoyl, iso-C17) + Diphosphate  (cytosol)
   Genes: EC1011_RS19055 or WP_000922446.1
   MetaNetX MNXR80501

11. isoheptadecanoyl-CDPdiacylglycerolsn-glycerol-3-phosphate 3-phosphatidyltransferase, EC 2.7.8.5
   CDP-1,2-diisoheptadecanoylglycerol (15-methyl-hexadecanoyl, iso-C17) + Glycerol 3-phosphate => CMP + H+ + Phosphatidylglycerophosphate (15-methyl-hexadecanoyl, iso-C17)  (cytosol)
   MetaNetX MNXR28716

12. isoheptadecanoyl-Phosphatidylglycerophosphate phosphohydrolase, EC 3.1.3.27
   H2O + Phosphatidylglycerophosphate (15-methyl-hexadecanoyl, iso-C17) => Phosphatidylglycerol (15-methyl-hexadecanoyl, iso-C17) + phosphate  (cytosol)
   Genes: (EC1011_RS17605 or WP_000154044.1) or (EC1011_RS07875 or WP_001256538.1)
   MetaNetX MNXR28722

13. isoheptadecanoyl-cardiolipin synthase, EC 2.7.8.-
   2 Phosphatidylglycerol (15-methyl-hexadecanoyl, iso-C17) <=> cardiolipin (15-methyl-hexadecanoyl, iso-C17) + Glycerol  (cytosol)
   Genes: EC1011_RS07705 or EC1011_RS15060
   MetaNetX MNXR80556

14. myristoyl-cardiolipin synthase, EC 2.7.8.-
   2 Phosphatidylglycerol (ditetradecanoyl, n-C14:0) <=> cardiolipin (tetratetradecanoyl, n-C14:0) + Glycerol  (cytosol)
   Genes: EC1011_RS15060 or EC1011_RS07705
   MetaNetX MNXR94338

15. palmitoyl-cardiolipin synthase, EC 2.7.8.-
   2 Phosphatidylglycerol (dihexadecanoyl, n-C16:0) <=> cardiolipin (tetrahexadecanoyl, n-C16:0) + Glycerol  (cytosol)
   Genes: EC1011_RS07705 or EC1011_RS15060
   MetaNetX MNXR80553

16. stearoyl-cardiolipin synthase, EC 2.7.8.-
   2 Phosphatidylglycerol (dioctadecanoyl, n-C18:0) <=> cardiolipin (tetraoctadecanoyl, n-C18:0) + Glycerol  (cytosol)
   Genes: EC1011_RS07705 or EC1011_RS15060
   MetaNetX MNXR80555

17. anteisopentadecanoyl-cardiolipin synthase, EC 2.7.8.-
   2 Phosphatidylglycerol (12-methyl-tetradecanoyl, anteiso-C15) <=> cardiolipin (12-methyl-tetradecanoyl, anteiso-C15) + Glycerol  (cytosol)
   Genes: EC1011_RS07705 or EC1011_RS15060
   MetaNetX MNXR80560

18. anteisoheptadecanoyl-cardiolipin synthase, EC 2.7.8.-
   2 Phosphatidylglycerol (14-methyl-hexadecanoyl, anteiso-C17) <=> cardiolipin (14-methyl-hexadecanoyl, anteiso-C17) + Glycerol  (cytosol)
   Genes: EC1011_RS15060 or EC1011_RS07705
   MetaNetX MNXR80557

19. isotetradecanoyl-cardiolipin synthase, EC 2.7.8.-
   2 Phosphatidylglycerol (12-methyltridecanoyl, iso-C14) <=> cardiolipin (12-methyl-tridecanoyl, iso-C14) + Glycerol  (cytosol)
   Genes: EC1011_RS07705 or EC1011_RS15060
   MetaNetX MNXR80558

20. isopentadecanoyl-cardiolipin synthase, EC 2.7.8.-
   2 Phosphatidylglycerol (13-methyltetradecanoyl, iso-C15) <=> cardiolipin (13-methyl-tetradecanoyl, iso-C15) + Glycerol  (cytosol)
   Genes: EC1011_RS15060 or EC1011_RS07705
   MetaNetX MNXR80559

21. isohexadecanoyl-cardiolipin synthase, EC 2.7.8.-
   2 Phosphatidylglycerol (14-methylpentadecanoyl, iso-C16) <=> cardiolipin (14-methyl-pentadecanoyl, iso-C16) + Glycerol  (cytosol)
   Genes: EC1011_RS15060 or EC1011_RS07705
   MetaNetX MNXR80561

22. Glycerol dehydrogenase, EC 1.1.1.6
   Glycerol + NAD+ => glycerone + H+ + NADH  (cytosol)
   Genes: (WP_000374004.1 or EC1011_RS09555 or EC1011_RS14580) or (EC1011_RS09555 or EC1011_RS14580 or WP_000374004.1)
   MetaNetX MNXR69172

23. Glycerol Kinase, EC 2.7.1.30
   ATP + Glycerol => ADP + Glycerol 3-phosphate + H+  (cytosol)
   Genes: EC1011_RS14690 or WP_000136788.1
   Rhea 21647; KEGG R00847; MetaNetX MNXR100348

24. glycerol-3-phosphate acyltransferase (C12:0), EC 2.3.1.15
   Dodecanoyl-ACP (n-C12:0ACP) + Glycerol 3-phosphate => 1-acyl-sn-glycerol 3-phosphate(2-) + acyl carrier protein  (cytosol)
   Genes: (EC1011_RS08530 or WP_001272796.1) or (EC1011_RS05780 and unknown gene)
   MetaNetX MNXR55513

25. 1-tetradecanoyl-sn-glycerol 3-phosphate O-acyltransferase (n-C12:0), EC 2.3.1.51
   1-acyl-sn-glycerol 3-phosphate(2-) + Dodecanoyl-ACP (n-C12:0ACP) => acyl carrier protein + 1,2-didodecanoyl-sn-glycerol 3-phosphate  (cytosol)
   Genes: EC1011_RS06000 or WP_000965722.1
   MetaNetX MNXR68311

26. CDP-diacylglycerol synthetase (n-C12:0), EC 2.7.7.41
   CTP + H+ + 1,2-didodecanoyl-sn-glycerol 3-phosphate => CDP-1,2-didodecanoylglycerol + Diphosphate  (cytosol)
   Genes: EC1011_RS19055 or WP_000922446.1
   MetaNetX MNXR68647

27. CDP-Diacylglycerol pyrophostatase (n-C12:0), EC 3.6.1.26
   CDP-1,2-didodecanoylglycerol + H2O => CMP + 2 H+ + 1,2-didodecanoyl-sn-glycerol 3-phosphate  (cytosol)
   Genes: WP_000708994.1 or EC1011_RS14730
   MetaNetX MNXR68488

28. Phosphatidylserine syntase (n-C12:0), EC 2.7.8.8
   CDP-1,2-didodecanoylglycerol + L-serine => CMP + H+ + phosphatidylserine (didodecanoyl, n-C12:0)  (cytosol)
   Genes: EC1011_RS10430
   MetaNetX MNXR69812

29. Phosphatidylserine decarboxylase (n-C12:0), EC 4.1.1.65
   H+ + phosphatidylserine (didodecanoyl, n-C12:0) => CO2 + phosphatidylethanolamine (didodecanoyl, n-C12:0)  (cytosol)
   Genes: EC1011_RS09360
   MetaNetX MNXR84034

30. Lysophospholipase L1 (2-acylglycerophosphotidate, n-C12:0), EC 3.1.1.5
   1-acyl-sn-glycerol 3-phosphate(2-) + H2O => laurate + Glycerol 3-phosphate + H+  (cytosol)
   Genes: WP_000487654.1 or EC1011_RS16335
   MetaNetX MNXR3269

31. glycerol-3-phosphate acyltransferase (C14:0), EC 2.3.1.15
   Glycerol 3-phosphate + Myristoyl-ACP (n-C14:0ACP) => 1-tetradecanoyl-sn-glycerol 3-phosphate + acyl carrier protein  (cytosol)
   Genes: (EC1011_RS08530 or WP_001272796.1) or (unknown gene and EC1011_RS05780)
   MetaNetX MNXR69065

32. myristoyl-1-acylglycerol-3-phosphate O-acyltransferase, EC 2.3.1.51
   1-tetradecanoyl-sn-glycerol 3-phosphate + Tetradecanoyl-CoA (n-C14:0CoA) => CoA + 1,2-ditetradecanoyl-sn-glycerol 3-phosphate  (cytosol)
   Genes: EC1011_RS06000 or WP_000965722.1
   MetaNetX MNXR94333

33. CDP-diacylglycerol synthetase (n-C14:0), EC 2.7.7.41
   CTP + H+ + 1,2-ditetradecanoyl-sn-glycerol 3-phosphate => CDP-1,2-ditetradecanoylglycerol + Diphosphate  (cytosol)
   Genes: EC1011_RS19055 or WP_000922446.1
   MetaNetX MNXR82152

34. CDP-Diacylglycerol pyrophostatase (n-C14:0), EC 3.6.1.26
   CDP-1,2-ditetradecanoylglycerol + H2O => CMP + 2 H+ + 1,2-ditetradecanoyl-sn-glycerol 3-phosphate  (cytosol)
   Genes: WP_000708994.1 or EC1011_RS14730
   MetaNetX MNXR81884

35. Phosphatidylserine syntase (n-C14:0), EC 2.7.8.8
   CDP-1,2-ditetradecanoylglycerol + L-serine => CMP + H+ + phosphatidylserine (ditetradecanoyl, n-C14:0)  (cytosol)
   Genes: EC1011_RS10430
   MetaNetX MNXR69813

36. Phosphatidylserine decarboxylase (n-C14:0), EC 4.1.1.65
   H+ + phosphatidylserine (ditetradecanoyl, n-C14:0) => CO2 + phosphatidylethanolamine (ditetradecanoyl, n-C14:0)  (cytosol)
   Genes: EC1011_RS09360
   MetaNetX MNXR69802

37. 1-tetradecanoyl-sn-glycerol 3-phosphate O-acyltransferase (n-C14:0), EC 2.3.1.51
   1-tetradecanoyl-sn-glycerol 3-phosphate + Myristoyl-ACP (n-C14:0ACP) => acyl carrier protein + 1,2-ditetradecanoyl-sn-glycerol 3-phosphate  (cytosol)
   Genes: EC1011_RS06000 or WP_000965722.1
   MetaNetX MNXR81582

38. Lysophospholipase L1 (2-acylglycerophosphotidate, n-C14:0), EC 3.1.1.5
   1-tetradecanoyl-sn-glycerol 3-phosphate + H2O => Glycerol 3-phosphate + H+ + tetradecanoate (n-C14:0)  (cytosol)
   Genes: EC1011_RS16335 or WP_000487654.1
   MetaNetX MNXR3270

39. glycerol-3-phosphate acyltransferase (C14:1), EC 2.3.1.15
   Glycerol 3-phosphate + cis-tetradec-7-enoyl-[acyl-carrier protein] (n-C14:1) => 1-tetradec-7-enoyl-sn-glycerol 3-phosphate + acyl carrier protein  (cytosol)
   Genes: (WP_001272796.1 or EC1011_RS08530) or (EC1011_RS05780 and unknown gene)
   MetaNetX MNXR69066

40. 1-tetradec-7-enoyl-sn-glycerol 3-phosphate O-acyltransferase (n-C14:1), EC 2.3.1.51
   1-tetradec-7-enoyl-sn-glycerol 3-phosphate + cis-tetradec-7-enoyl-[acyl-carrier protein] (n-C14:1) => acyl carrier protein + 1,2-ditetradec-7-enoyl-sn-glycerol 3-phosphate  (cytosol)
   Genes: EC1011_RS06000 or WP_000965722.1
   MetaNetX MNXR68313

41. CDP-diacylglycerol synthetase (n-C14:1), EC 2.7.7.41
   CTP + H+ + 1,2-ditetradec-7-enoyl-sn-glycerol 3-phosphate => CDP-1,2-ditetradec-7-enoylglycerol + Diphosphate  (cytosol)
   Genes: EC1011_RS19055 or WP_000922446.1
   MetaNetX MNXR68649

42. CDP-Diacylglycerol pyrophostatase (n-C14:1), EC 3.6.1.26
   CDP-1,2-ditetradec-7-enoylglycerol + H2O => CMP + 2 H+ + 1,2-ditetradec-7-enoyl-sn-glycerol 3-phosphate  (cytosol)
   Genes: WP_000708994.1 or EC1011_RS14730
   MetaNetX MNXR68490

43. Phosphatidylserine syntase (n-C14:1), EC 2.7.8.8
   CDP-1,2-ditetradec-7-enoylglycerol + L-serine => CMP + H+ + phosphatidylserine (ditetradec-7-enoyl, n-C14:1)  (cytosol)
   Genes: EC1011_RS10430
   MetaNetX MNXR69814

44. Phosphatidylserine decarboxylase (n-C14:1), EC 4.1.1.65
   H+ + phosphatidylserine (ditetradec-7-enoyl, n-C14:1) => CO2 + phosphatidylethanolamine (ditetradec-7-enoyl, n-C14:1)  (cytosol)
   Genes: EC1011_RS09360
   MetaNetX MNXR94266

45. Lysophospholipase L1 (2-acylglycerophosphotidate, n-C14:1), EC 3.1.1.5
   1-tetradec-7-enoyl-sn-glycerol 3-phosphate + H2O => Glycerol 3-phosphate + H+ + tetradecenoate (n-C14:1)  (cytosol)
   Genes: WP_000487654.1 or EC1011_RS16335
   MetaNetX MNXR69333

46. glycerol-3-phosphate acyltransferase (C16:0), EC 2.3.1.15
   Glycerol 3-phosphate + Palmitoyl-ACP (n-C16:0ACP) => 1-hexadecanoyl-sn-glycerol 3-phosphate + acyl carrier protein  (cytosol)
   Genes: (EC1011_RS08530 or WP_001272796.1) or (EC1011_RS05780 and unknown gene)
   MetaNetX MNXR69067

47. palmitoyl-1-acylglycerol-3-phosphate O-acyltransferase, EC 2.3.1.51
   1-hexadecanoyl-sn-glycerol 3-phosphate + Palmitoyl-CoA (n-C16:0CoA) => CoA + 1,2-dihexadecanoyl-sn-glycerol 3-phosphate  (cytosol)
   Genes: EC1011_RS06000 or WP_000965722.1
   MetaNetX MNXR94332

48. CDP-diacylglycerol synthetase (n-C16:0), EC 2.7.7.41
   CTP + H+ + 1,2-dihexadecanoyl-sn-glycerol 3-phosphate => CDP-1,2-dihexadecanoylglycerol + Diphosphate  (cytosol)
   Genes: WP_000922446.1 or EC1011_RS19055
   MetaNetX MNXR82153

49. CDP-Diacylglycerol pyrophostatase (n-C16:0), EC 3.6.1.26
   CDP-1,2-dihexadecanoylglycerol + H2O => CMP + 2 H+ + 1,2-dihexadecanoyl-sn-glycerol 3-phosphate  (cytosol)
   Genes: WP_000708994.1 or EC1011_RS14730
   MetaNetX MNXR81885

50. Phosphatidylserine syntase (n-C16:0), EC 2.7.8.8
   CDP-1,2-dihexadecanoylglycerol + L-serine => CMP + H+ + phosphatidylserine (dihexadecanoyl, n-C16:0)  (cytosol)
   Genes: EC1011_RS10430
   MetaNetX MNXR69815

51. Phosphatidylserine decarboxylase (n-C16:0), EC 4.1.1.65
   H+ + phosphatidylserine (dihexadecanoyl, n-C16:0) => CO2 + phosphatidylethanolamine (dihexadecanoyl, n-C16:0)  (cytosol)
   Genes: EC1011_RS09360
   MetaNetX MNXR69804

52. 1-hexadecanoyl-sn-glycerol 3-phosphate O-acyltransferase (n-C16:0), EC 2.3.1.51
   1-hexadecanoyl-sn-glycerol 3-phosphate + Palmitoyl-ACP (n-C16:0ACP) => acyl carrier protein + 1,2-dihexadecanoyl-sn-glycerol 3-phosphate  (cytosol)
   Genes: WP_000965722.1 or EC1011_RS06000
   MetaNetX MNXR81583

53. Lysophospholipase L1 (2-acylglycerophosphotidate, n-C16:0), EC 3.1.1.5
   1-hexadecanoyl-sn-glycerol 3-phosphate + H2O => Glycerol 3-phosphate + H+ + Hexadecanoate (n-C16:0)  (cytosol)
   Genes: EC1011_RS16335 or WP_000487654.1
   MetaNetX MNXR69334

54. glycerol-3-phosphate acyltransferase (C16:1), EC 2.3.1.15
   Glycerol 3-phosphate + cis-hexadec-9-enoyl-[acyl-carrier protein] (n-C16:1) => 1-hexadec-9-enoyl-sn-glycerol 3-phosphate + acyl carrier protein  (cytosol)
   Genes: (WP_001272796.1 or EC1011_RS08530) or (unknown gene and EC1011_RS05780)
   MetaNetX MNXR82925

55. 1-hexadec-7-enoyl-sn-glycerol 3-phosphate O-acyltransferase (n-C16:1), EC 2.3.1.51
   1-hexadec-9-enoyl-sn-glycerol 3-phosphate + cis-hexadec-9-enoyl-[acyl-carrier protein] (n-C16:1) => acyl carrier protein + 1,2-dihexadec-9-enoyl-sn-glycerol 3-phosphate  (cytosol)
   Genes: WP_000965722.1 or EC1011_RS06000
   MetaNetX MNXR81585

56. CDP-diacylglycerol synthetase (n-C16:1), EC 2.7.7.41
   CTP + H+ + 1,2-dihexadec-9-enoyl-sn-glycerol 3-phosphate => CDP-1,2-dihexadec-9-enoylglycerol + Diphosphate  (cytosol)
   Genes: WP_000922446.1 or EC1011_RS19055
   MetaNetX MNXR68652

57. CDP-Diacylglycerol pyrophostatase (n-C16:1), EC 3.6.1.26
   CDP-1,2-dihexadec-9-enoylglycerol + H2O => CMP + 2 H+ + 1,2-dihexadec-9-enoyl-sn-glycerol 3-phosphate  (cytosol)
   Genes: EC1011_RS14730 or WP_000708994.1
   MetaNetX MNXR68493

58. Phosphatidylserine syntase (n-C16:1), EC 2.7.8.8
   CDP-1,2-dihexadec-9-enoylglycerol + L-serine => CMP + H+ + phosphatidylserine (dihexadec-9-enoyl, n-C16:1)  (cytosol)
   Genes: EC1011_RS10430
   MetaNetX MNXR69816

59. Phosphatidylserine decarboxylase (n-C16:1), EC 4.1.1.65
   H+ + phosphatidylserine (dihexadec-9-enoyl, n-C16:1) => CO2 + phosphatidylethanolamine (dihexadec-9enoyl, n-C16:1)  (cytosol)
   Genes: EC1011_RS09360
   MetaNetX MNXR84036

60. Lysophospholipase L1 (2-acylglycerophosphotidate, n-C16:1), EC 3.1.1.5
   1-hexadec-9-enoyl-sn-glycerol 3-phosphate + H2O => Glycerol 3-phosphate + H+ + Hexadecenoate (n-C16:1)  (cytosol)
   Genes: EC1011_RS16335 or WP_000487654.1
   MetaNetX MNXR80380

61. glycerol-3-phosphate acyltransferase (C18:0), EC 2.3.1.15
   Glycerol 3-phosphate + Octadecanoyl-ACP (n-C18:0ACP) => 1-octadecanoyl-sn-glycerol 3-phosphate + acyl carrier protein  (cytosol)
   Genes: (EC1011_RS08530 or WP_001272796.1) or (EC1011_RS05780 and unknown gene)
   MetaNetX MNXR82926

62. stearoyl-1-acylglycerol-3-phosphate O-acyltransferase, EC 2.3.1.51
   1-octadecanoyl-sn-glycerol 3-phosphate + Stearoyl-CoA (n-C18:0CoA) => CoA + 1,2-dioctadecanoyl-sn-glycerol 3-phosphate  (cytosol)
   Genes: WP_000965722.1 or EC1011_RS06000
   MetaNetX MNXR94334

63. CDP-diacylglycerol synthetase (n-C18:0), EC 2.7.7.41
   CTP + H+ + 1,2-dioctadecanoyl-sn-glycerol 3-phosphate => CDP-1,2-dioctadecanoylglycerol + Diphosphate  (cytosol)
   Genes: EC1011_RS19055 or WP_000922446.1
   MetaNetX MNXR82154

64. CDP-Diacylglycerol pyrophostatase (n-C18:0), EC 3.6.1.26
   CDP-1,2-dioctadecanoylglycerol + H2O => CMP + 2 H+ + 1,2-dioctadecanoyl-sn-glycerol 3-phosphate  (cytosol)
   Genes: WP_000708994.1 or EC1011_RS14730
   MetaNetX MNXR81886

65. Phosphatidylglycerol synthase (n-C18:0), EC 2.7.8.5
   CDP-1,2-dioctadecanoylglycerol + Glycerol 3-phosphate => CMP + H+ + Phosphatidylglycerophosphate (dioctadecanoyl, n-C18:0)  (cytosol)
   MetaNetX MNXR69698

66. phosphatidylglycerol phosphate phosphatase (n-C18:0), EC 3.1.3.27
   H2O + Phosphatidylglycerophosphate (dioctadecanoyl, n-C18:0) => Phosphatidylglycerol (dioctadecanoyl, n-C18:0) + phosphate  (cytosol)
   Genes: (WP_000154044.1 or EC1011_RS17605) or (EC1011_RS07875 or WP_001256538.1)
   MetaNetX MNXR69686

67. Phosphatidylserine syntase (n-C18:0), EC 2.7.8.8
   CDP-1,2-dioctadecanoylglycerol + L-serine => CMP + H+ + phosphatidylserine (dioctadecanoyl, n-C18:0)  (cytosol)
   Genes: EC1011_RS10430
   MetaNetX MNXR69817

68. Phosphatidylserine decarboxylase (n-C18:0), EC 4.1.1.65
   H+ + phosphatidylserine (dioctadecanoyl, n-C18:0) => CO2 + phosphatidylethanolamine (dioctadecanoyl, n-C18:0)  (cytosol)
   Genes: EC1011_RS09360
   MetaNetX MNXR69806

69. 1-octadecanoyl-sn-glycerol 3-phosphate O-acyltransferase (n-C18:0), EC 2.3.1.51
   1-octadecanoyl-sn-glycerol 3-phosphate + Octadecanoyl-ACP (n-C18:0ACP) => acyl carrier protein + 1,2-dioctadecanoyl-sn-glycerol 3-phosphate  (cytosol)
   Genes: EC1011_RS06000 or WP_000965722.1
   MetaNetX MNXR81586

70. Lysophospholipase L1 (2-acylglycerophosphotidate, n-C18:0), EC 3.1.1.5
   1-octadecanoyl-sn-glycerol 3-phosphate + H2O => Glycerol 3-phosphate + H+ + octadecanoate (n-C18:0)  (cytosol)
   Genes: WP_000487654.1 or EC1011_RS16335
   MetaNetX MNXR69336

71. glycerol-3-phosphate acyltransferase (C18:1), EC 2.3.1.15
   Glycerol 3-phosphate + cis-octadec-11-enoyl-[acyl-carrier protein] (n-C18:1) => 1-octadec-11-enoyl-sn-glycerol 3-phosphate + acyl carrier protein  (cytosol)
   Genes: (WP_001272796.1 or EC1011_RS08530) or (unknown gene and EC1011_RS05780)
   MetaNetX MNXR82928

72. 1-octadec-7-enoyl-sn-glycerol 3-phosphate O-acyltransferase (n-C18:1), EC 2.3.1.51
   1-octadec-11-enoyl-sn-glycerol 3-phosphate + cis-octadec-11-enoyl-[acyl-carrier protein] (n-C18:1) => acyl carrier protein + 1,2-dioctadec-11-enoyl-sn-glycerol 3-phosphate  (cytosol)
   Genes: EC1011_RS06000 or WP_000965722.1
   MetaNetX MNXR81588

73. CDP-diacylglycerol synthetase (n-C18:1), EC 2.7.7.41
   CTP + H+ + 1,2-dioctadec-11-enoyl-sn-glycerol 3-phosphate => CDP-1,2-dioctadec-11-enoylglycerol + Diphosphate  (cytosol)
   Genes: EC1011_RS19055 or WP_000922446.1
   MetaNetX MNXR68654

74. CDP-Diacylglycerol pyrophostatase (n-C18:1), EC 3.6.1.26
   CDP-1,2-dioctadec-11-enoylglycerol + H2O => CMP + 2 H+ + 1,2-dioctadec-11-enoyl-sn-glycerol 3-phosphate  (cytosol)
   Genes: WP_000708994.1 or EC1011_RS14730
   MetaNetX MNXR68495

75. Phosphatidylserine syntase (n-C18:1), EC 2.7.8.8
   CDP-1,2-dioctadec-11-enoylglycerol + L-serine => CMP + H+ + phosphatidylserine (dioctadec-11-enoyl, n-C18:1)  (cytosol)
   Genes: EC1011_RS10430
   MetaNetX MNXR69818

76. Phosphatidylserine decarboxylase (n-C18:1), EC 4.1.1.65
   H+ + phosphatidylserine (dioctadec-11-enoyl, n-C18:1) => CO2 + phosphatidylethanolamine (dioctadec-11-enoyl, n-C18:1)  (cytosol)
   Genes: EC1011_RS09360
   MetaNetX MNXR69807

77. Lysophospholipase L1 (2-acylglycerophosphotidate, n-C18:1), EC 3.1.1.5
   1-octadec-11-enoyl-sn-glycerol 3-phosphate + H2O => Glycerol 3-phosphate + H+ + octadecenoate (n-C18:1)  (cytosol)
   Genes: WP_000487654.1 or EC1011_RS16335
   MetaNetX MNXR69337

78. anteisopentadecanoyl-glycerol-3-phosphate O-acyltransferase, EC 2.3.1.15
   fa4coa,Anteiso-C15:0 CoA Anteisopentadecanoyl-CoA + Glycerol 3-phosphate + H+ => 1-anteisopentadecanoyl-sn-glycerol 3-phosphate (12-methyl-tetradecanoyl, anteiso-C15) + CoA  (cytosol)
   Genes: (EC1011_RS08530 or WP_001272796.1) or (EC1011_RS05780 and unknown gene)
   MetaNetX MNXR28666

79. anteisopentadecanoyl-1-acylglycerol-3-phosphate O-acyltransferase, EC 2.3.1.51
   1-anteisopentadecanoyl-sn-glycerol 3-phosphate (12-methyl-tetradecanoyl, anteiso-C15) + fa4coa,Anteiso-C15:0 CoA Anteisopentadecanoyl-CoA => CoA + H+ + 1,2-dianteisopentadecanoyl-sn-glycerol 3-phosphate (12-methyl-tetradecanoyl, anteiso-C15)  (cytosol)
   Genes: WP_000965722.1 or EC1011_RS06000
   MetaNetX MNXR28675

80. anteisopentadecanoyl-phosphatidate cytidylyltransferase, EC 2.7.7.41
   CTP + H+ + 1,2-dianteisopentadecanoyl-sn-glycerol 3-phosphate (12-methyl-tetradecanoyl, anteiso-C15) => CDP-1,2-dianteisopentadecanoylglycerol (12-methyl-tetradecanoyl, anteiso-C15) + Diphosphate  (cytosol)
   Genes: WP_000922446.1 or EC1011_RS19055
   MetaNetX MNXR80505

81. anteisopentadecanoyl-CDPdiacylglycerol-serine O-phosphatidyltransferase, EC 2.7.8.8
   CDP-1,2-dianteisopentadecanoylglycerol (12-methyl-tetradecanoyl, anteiso-C15) + L-serine => CMP + H+ + Phosphatidylserine (12-methyl-tetradecanoyl, anteiso-C15)  (cytosol)
   Genes: EC1011_RS10430
   MetaNetX MNXR28687

82. anteisopentadecanoyl-phosphatidylserine decarboxylase, EC 4.1.1.65
   H+ + Phosphatidylserine (12-methyl-tetradecanoyl, anteiso-C15) => CO2 + Phosphatidylethanolamine (12-methyl-tetradecanoyl, anteiso-C15)  (cytosol)
   Genes: EC1011_RS09360
   MetaNetX MNXR28693

83. anteisoheptadecanoyl-glycerol-3-phosphate O-acyltransferase, EC 2.3.1.15
   fa12coa,Anteiso-C17:0 CoA Anteisoheptadecanoyl-CoA + Glycerol 3-phosphate => 1-anteisoheptadecanoyl-sn-glycerol 3-phosphate (14-methyl-hexadecanoyl, anteiso-C17) + CoA  (cytosol)
   Genes: (WP_001272796.1 or EC1011_RS08530) or (unknown gene and EC1011_RS05780)
   MetaNetX MNXR28663

84. anteisoheptadecanoyl-1-acylglycerol-3-phosphate O-acyltransferase, EC 2.3.1.51
   1-anteisoheptadecanoyl-sn-glycerol 3-phosphate (14-methyl-hexadecanoyl, anteiso-C17) + fa12coa,Anteiso-C17:0 CoA Anteisoheptadecanoyl-CoA => CoA + 1,2-dianteisoheptadecanoyl-sn-glycerol 3-phosphate (14-methyl-hexadecanoyl, anteiso-C17)  (cytosol)
   Genes: EC1011_RS06000 or WP_000965722.1
   MetaNetX MNXR28671

85. anteisoheptadecanoyl-phosphatidate cytidylyltransferase, EC 2.7.7.41
   CTP + H+ + 1,2-dianteisoheptadecanoyl-sn-glycerol 3-phosphate (14-methyl-hexadecanoyl, anteiso-C17) => CDP-1,2-dianteisoheptadecanoylglycerol (14-methyl-hexadecanoyl, anteiso-C17) + Diphosphate  (cytosol)
   Genes: WP_000922446.1 or EC1011_RS19055
   MetaNetX MNXR80502

86. anteisoheptadecanoyl-CDPdiacylglycerolsn-glycerol-3-phosphate 3-phosphatidyltransferase, EC 2.7.8.5
   CDP-1,2-dianteisoheptadecanoylglycerol (14-methyl-hexadecanoyl, anteiso-C17) + Glycerol 3-phosphate => CMP + H+ + Phosphatidylglycerophosphate (14-methyl-hexadecanoyl, anteiso-C17)  (cytosol)
   MetaNetX MNXR28717

87. anteisoheptadecanoyl-Phosphatidylglycerophosphate phosphohydrolase, EC 3.1.3.27
   H2O + Phosphatidylglycerophosphate (14-methyl-hexadecanoyl, anteiso-C17) => Phosphatidylglycerol (14-methyl-hexadecanoyl, anteiso-C17) + phosphate  (cytosol)
   Genes: (EC1011_RS17605 or WP_000154044.1) or (WP_001256538.1 or EC1011_RS07875)
   MetaNetX MNXR28723

88. anteisoheptadecanoyl-CDPdiacylglycerol-serine O-phosphatidyltransferase, EC 2.7.8.8
   CDP-1,2-dianteisoheptadecanoylglycerol (14-methyl-hexadecanoyl, anteiso-C17) + L-serine => CMP + H+ + Phosphatidylserine (14-methyl-hexadecanoyl, anteiso-C17)  (cytosol)
   Genes: EC1011_RS10430
   MetaNetX MNXR28684

89. anteisoheptadecanoyl-phosphatidylserine decarboxylase, EC 4.1.1.65
   H+ + Phosphatidylserine (14-methyl-hexadecanoyl, anteiso-C17) => CO2 + Phosphatidylethanolamine (14-methyl-hexadecanoyl, anteiso-C17)  (cytosol)
   Genes: EC1011_RS09360
   MetaNetX MNXR28690

90. isotetradecanoyl-glycerol-3-phosphate O-acyltransferase, EC 2.3.1.15
   Glycerol 3-phosphate + H+ + fa1coa,Iso-C14:0 CoA Isotetradecanoyl-CoA => 1-isotetradecanoyl-sn-glycerol 3-phosphate (12-methyl-tridecanoyl, iso-C14) + CoA  (cytosol)
   Genes: (WP_001272796.1 or EC1011_RS08530) or (EC1011_RS05780 and unknown gene)
   MetaNetX MNXR28664

91. isotetradecanoyl-1-acylglycerol-3-phosphate O-acyltransferase, EC 2.3.1.51
   1-isotetradecanoyl-sn-glycerol 3-phosphate (12-methyl-tridecanoyl, iso-C14) + fa1coa,Iso-C14:0 CoA Isotetradecanoyl-CoA => CoA + H+ + 1,2-diisotetradecanoyl-sn-glycerol 3-phosphate (12-methyl-tridecanoyl, iso-C14)  (cytosol)
   Genes: WP_000965722.1 or EC1011_RS06000
   MetaNetX MNXR28673

92. isotetradecanoyl-phosphatidate cytidylyltransferase, EC 2.7.7.41
   CTP + H+ + 1,2-diisotetradecanoyl-sn-glycerol 3-phosphate (12-methyl-tridecanoyl, iso-C14) => CDP-1,2-diisotetradecanoylglycerol (12-methyl-tridecanoyl, iso-C14) + Diphosphate  (cytosol)
   Genes: EC1011_RS19055 or WP_000922446.1
   MetaNetX MNXR80503

93. isotetradecanoyl-CDPdiacylglycerol-serine O-phosphatidyltransferase, EC 2.7.8.8
   CDP-1,2-diisotetradecanoylglycerol (12-methyl-tridecanoyl, iso-C14) + L-serine => CMP + H+ + Phosphatidylserine (12-methyl-tridecanoyl, iso-C14)  (cytosol)
   Genes: EC1011_RS10430
   MetaNetX MNXR28685

94. isotetradecanoyl-phosphatidylserine decarboxylase, EC 4.1.1.65
   H+ + Phosphatidylserine (12-methyl-tridecanoyl, iso-C14) => CO2 + Phosphatidylethanolamine (12-methyl-tridecanoyl, iso-C14)  (cytosol)
   Genes: EC1011_RS09360
   MetaNetX MNXR28691